One subsystem of Lactobacillus rhamnosus strain Lrh26 (Tjmoutinho/Lactobacillus), a genome-scale metabolic model of Lacticaseibacillus rhamnosus: 8 reactions and 10 genes.
The model file names no subsystems; reactions are grouped by the subsystem or pathway that their identifiers have in BiGG, VMH, KEGG or MetaCyc, so a group may be only a fragment of its pathway.

1. (R)-Glycerate:NAD+ oxidoreductase, EC 1.1.1.60
   NAD + Glycerate <=> NADH + H+ + Tartronate semialdehyde  (cytosol)
   Genes: 47715_._142_._peg_._2700 or 47715_._142_._peg_._2700

2. (R)-Glycerate:NADP+ oxidoreductase, EC 1.1.1.60
   NADP + Glycerate <=> NADPH + H+ + Tartronate semialdehyde  (cytosol)
   Genes: 47715_._142_._peg_._2700 or 47715_._142_._peg_._2700

3. glycine synthase, EC 1.4.4.2, 1.8.1.4, 2.1.2.10
   NAD + Glycine + Tetrahydrofolate <=> NADH + CO2 + NH3 + 5-10-Methylenetetrahydrofolate  (cytosol)
   Genes: 47715_._142_._peg_._1448

4. 4-hydroxy-2-oxoglutarate glyoxylate-lyase (pyruvate-forming), EC 4.1.3.16, 4.1.3.42
   4-Hydroxy-2-oxoglutarate <=> Pyruvate + Glyoxalate  (cytosol)
   Genes: ((47715_._142_._peg_._222 or 47715_._142_._peg_._230 or 47715_._142_._peg_._351 or 47715_._142_._peg_._352) and (47715_._142_._peg_._230 or 47715_._142_._peg_._351)) or (47715_._142_._peg_._230 or 47715_._142_._peg_._351)

5. Glycolate:NADP+ oxidoreductase, EC 1.1.1.26, 1.1.1.79
   NADP + Glycolate <=> NADPH + Glyoxalate + H+  (cytosol)
   Genes: 47715_._142_._peg_._52 and 47715_._142_._peg_._52

6. Glycolate:NAD+ oxidoreductase, EC 1.1.1.26, 1.1.1.29, 1.1.99.14
   NAD + Glycolate <=> NADH + Glyoxalate + H+  (cytosol)
   Genes: (47715_._142_._peg_._52 and 47715_._142_._peg_._52) or 47715_._142_._peg_._52

7. 2-Phosphoglycolate phosphohydrolase, EC 3.1.3.18
   H2O + 2-Phosphoglycolate => Phosphate + Glycolate  (cytosol)
   Genes: 47715_._142_._peg_._2589

8. hydroxypyruvate carboxy-lyase (glycolaldehyde-forming), EC 4.1.1.40
   H+ + Hydroxypyruvate <=> CO2 + Glycolaldehyde  (cytosol)
   Genes: 47715_._142_._peg_._2030 or 47715_._142_._peg_._2031

Subsystem: Glyoxylate and dicarboxylate metabolism